100_or_mb1_mdr_rdr_dp_mb2_lib_bz_fix (JorgeAEP/JorgeEspejel_MasterThesis): Transport, Inner Membrane (part 2 of 2)
Organism: an organism or community that the file does not name
184 reactions and 56 genes.
The model file names no subsystems; reactions are grouped by the subsystem or pathway that their identifiers have in BiGG, VMH, KEGG or MetaCyc, so a group may be only a fragment of its pathway.

102. Phosphatidate transport via ABC system (n-C12:0, periplasm)
   ATP [cytosol] + H2O [cytosol] + 1,2-didodecanoyl-sn-glycerol 3-phosphate [cytosol] -> ADP [cytosol] + H+ [cytosol] + 1,2-didodecanoyl-sn-glycerol 3-phosphate [periplasm] + Phosphate [cytosol]
   Genes: DNMBOK_03128 or DNMBOK_04123 or DNMBOK_04700
   MetaNetX MNXR102304

103. Phosphatidate transport via ABC system (n-C14:0, periplasm)
   ATP [cytosol] + H2O [cytosol] + 1,2-ditetradecanoyl-sn-glycerol 3-phosphate [cytosol] -> ADP [cytosol] + H+ [cytosol] + 1,2-ditetradecanoyl-sn-glycerol 3-phosphate [periplasm] + Phosphate [cytosol]
   Genes: DNMBOK_04123 or DNMBOK_04700
   MetaNetX MNXR102305

104. Phosphatidate transport via ABC system (n-C14:1, periplasm)
   ATP [cytosol] + H2O [cytosol] + 1,2-ditetradec-7-enoyl-sn-glycerol 3-phosphate [cytosol] -> ADP [cytosol] + H+ [cytosol] + 1,2-ditetradec-7-enoyl-sn-glycerol 3-phosphate [periplasm] + Phosphate [cytosol]
   Genes: DNMBOK_04123 or DNMBOK_04700
   MetaNetX MNXR102306

105. Phosphatidate transport via ABC system (n-C16:0, periplasm)
   ATP [cytosol] + H2O [cytosol] + 1,2-dihexadecanoyl-sn-glycerol 3-phosphate [cytosol] -> ADP [cytosol] + H+ [cytosol] + 1,2-dihexadecanoyl-sn-glycerol 3-phosphate [periplasm] + Phosphate [cytosol]
   Genes: DNMBOK_03128 or DNMBOK_04123 or DNMBOK_04700
   MetaNetX MNXR102307

106. Phosphatidate transport via ABC system (n-C16:1, periplasm)
   ATP [cytosol] + H2O [cytosol] + 1,2-dihexadec-9-enoyl-sn-glycerol 3-phosphate [cytosol] -> ADP [cytosol] + H+ [cytosol] + 1,2-dihexadec-9-enoyl-sn-glycerol 3-phosphate [periplasm] + Phosphate [cytosol]
   Genes: DNMBOK_03128 or DNMBOK_04123 or DNMBOK_04700
   MetaNetX MNXR102308

107. Phosphatidate transport via ABC system (n-C18:0, periplasm)
   ATP [cytosol] + H2O [cytosol] + 1,2-dioctadecanoyl-sn-glycerol 3-phosphate [cytosol] -> ADP [cytosol] + H+ [cytosol] + 1,2-dioctadecanoyl-sn-glycerol 3-phosphate [periplasm] + Phosphate [cytosol]
   Genes: DNMBOK_03128 or DNMBOK_04123 or DNMBOK_04700
   MetaNetX MNXR102309

108. Phosphatidate transport via ABC system (n-C18:1, periplasm)
   ATP [cytosol] + H2O [cytosol] + 1,2-dioctadec-11-enoyl-sn-glycerol 3-phosphate [cytosol] -> ADP [cytosol] + H+ [cytosol] + 1,2-dioctadec-11-enoyl-sn-glycerol 3-phosphate [periplasm] + Phosphate [cytosol]
   Genes: DNMBOK_03128 or DNMBOK_04123 or DNMBOK_04700
   MetaNetX MNXR102310

109. Phosphatidylethanolamine transport via ABC system (n-C12:0, periplasm)
   ATP [cytosol] + H2O [cytosol] + Phosphatidylethanolamine (didodecanoyl, n-C12:0) [cytosol] -> ADP [cytosol] + H+ [cytosol] + Phosphatidylethanolamine (didodecanoyl, n-C12:0) [periplasm] + Phosphate [cytosol]
   Genes: DNMBOK_03128 or DNMBOK_04123 or DNMBOK_04700
   MetaNetX MNXR102441

110. Phosphatidylethanolamine transport via ABC system (n-C14:0, periplasm)
   ATP [cytosol] + H2O [cytosol] + Phosphatidylethanolamine (ditetradecanoyl, n-C14:0) [cytosol] -> ADP [cytosol] + H+ [cytosol] + Phosphatidylethanolamine (ditetradecanoyl, n-C14:0) [periplasm] + Phosphate [cytosol]
   Genes: DNMBOK_03128 or DNMBOK_04123 or DNMBOK_04700
   MetaNetX MNXR102442

111. Phosphatidylethanolamine transport via ABC system (n-C14:1, periplasm)
   ATP [cytosol] + H2O [cytosol] + Phosphatidylethanolamine (ditetradec-7-enoyl, n-C14:1) [cytosol] -> ADP [cytosol] + H+ [cytosol] + Phosphatidylethanolamine (ditetradec-7-enoyl, n-C14:1) [periplasm] + Phosphate [cytosol]
   Genes: DNMBOK_03128 or DNMBOK_04123 or DNMBOK_04700
   MetaNetX MNXR102443

112. Phosphatidylethanolamine transport via ABC system (n-C16:0, periplasm)
   ATP [cytosol] + H2O [cytosol] + Phosphatidylethanolamine (dihexadecanoyl, n-C16:0) [cytosol] -> ADP [cytosol] + H+ [cytosol] + Phosphatidylethanolamine (dihexadecanoyl, n-C16:0) [periplasm] + Phosphate [cytosol]
   Genes: DNMBOK_03128 or DNMBOK_04123 or DNMBOK_04700
   MetaNetX MNXR102444

113. Phosphatidylethanolamine transport via ABC system (n-C16:1, periplasm)
   ATP [cytosol] + H2O [cytosol] + Phosphatidylethanolamine (dihexadec-9enoyl, n-C16:1) [cytosol] -> ADP [cytosol] + H+ [cytosol] + Phosphatidylethanolamine (dihexadec-9enoyl, n-C16:1) [periplasm] + Phosphate [cytosol]
   Genes: DNMBOK_03128 or DNMBOK_04123 or DNMBOK_04700
   MetaNetX MNXR102445

114. Phosphatidylethanolamine transport via ABC system (n-C18:0, periplasm)
   ATP [cytosol] + H2O [cytosol] + Phosphatidylethanolamine (dioctadecanoyl, n-C18:0) [cytosol] -> ADP [cytosol] + H+ [cytosol] + Phosphatidylethanolamine (dioctadecanoyl, n-C18:0) [periplasm] + Phosphate [cytosol]
   Genes: DNMBOK_03128 or DNMBOK_04123 or DNMBOK_04700
   MetaNetX MNXR102450

115. Phosphatidylethanolamine transport via ABC system (n-C18:1, periplasm)
   ATP [cytosol] + H2O [cytosol] + Phosphatidylethanolamine (dioctadec-11-enoyl, n-C18:1) [cytosol] -> ADP [cytosol] + H+ [cytosol] + Phosphatidylethanolamine (dioctadec-11-enoyl, n-C18:1) [periplasm] + Phosphate [cytosol]
   Genes: DNMBOK_03128 or DNMBOK_04123 or DNMBOK_04700
   MetaNetX MNXR102459

116. Phosphatidylglycerol transport via ABC system (n-C12:0, periplasm)
   ATP [cytosol] + H2O [cytosol] + Phosphatidylglycerol (didodecanoyl, n-C12:0) [cytosol] -> ADP [cytosol] + H+ [cytosol] + Phosphatidylglycerol (didodecanoyl, n-C12:0) [periplasm] + Phosphate [cytosol]
   Genes: DNMBOK_03128 or DNMBOK_04123 or DNMBOK_04700
   MetaNetX MNXR102516

117. Phosphatidylglycerol transport via ABC system (n-C14:0, periplasm)
   ATP [cytosol] + H2O [cytosol] + Phosphatidylglycerol (ditetradecanoyl, n-C14:0) [cytosol] -> ADP [cytosol] + H+ [cytosol] + Phosphatidylglycerol (ditetradecanoyl, n-C14:0) [periplasm] + Phosphate [cytosol]
   Genes: DNMBOK_03128 or DNMBOK_04123 or DNMBOK_04700
   MetaNetX MNXR102517

118. Phosphatidylglycerol transport via ABC system (n-C14:1, periplasm)
   ATP [cytosol] + H2O [cytosol] + Phosphatidylglycerol (ditetradec-7-enoyl, n-C14:1) [cytosol] -> ADP [cytosol] + H+ [cytosol] + Phosphatidylglycerol (ditetradec-7-enoyl, n-C14:1) [periplasm] + Phosphate [cytosol]
   Genes: DNMBOK_03128 or DNMBOK_04123 or DNMBOK_04700
   MetaNetX MNXR102518

119. Phosphatidylglycerol transport via ABC system (n-C16:0, periplasm)
   ATP [cytosol] + H2O [cytosol] + Phosphatidylglycerol (dihexadecanoyl, n-C16:0) [cytosol] -> ADP [cytosol] + H+ [cytosol] + Phosphatidylglycerol (dihexadecanoyl, n-C16:0) [periplasm] + Phosphate [cytosol]
   Genes: DNMBOK_03128 or DNMBOK_04123 or DNMBOK_04700
   MetaNetX MNXR102519

120. Phosphatidylglycerol transport via ABC system (n-C16:1, periplasm)
   ATP [cytosol] + H2O [cytosol] + Phosphatidylglycerol (dihexadec-9-enoyl, n-C16:1) [cytosol] -> ADP [cytosol] + H+ [cytosol] + Phosphatidylglycerol (dihexadec-9-enoyl, n-C16:1) [periplasm] + Phosphate [cytosol]
   Genes: DNMBOK_03128 or DNMBOK_04123 or DNMBOK_04700
   MetaNetX MNXR102520

121. Phosphatidylglycerol transport via ABC system (n-C18:0, periplasm)
   ATP [cytosol] + H2O [cytosol] + Phosphatidylglycerol (dioctadecanoyl, n-C18:0) [cytosol] -> ADP [cytosol] + H+ [cytosol] + Phosphatidylglycerol (dioctadecanoyl, n-C18:0) [periplasm] + Phosphate [cytosol]
   Genes: DNMBOK_03128 or DNMBOK_04123 or DNMBOK_04700
   MetaNetX MNXR102521

122. Phosphatidylglycerol transport via ABC system (n-C18:1, periplasm)
   ATP [cytosol] + H2O [cytosol] + Phosphatidylglycerol (dioctadec-11-enoyl, n-C18:1) [cytosol] -> ADP [cytosol] + H+ [cytosol] + Phosphatidylglycerol (dioctadec-11-enoyl, n-C18:1) [periplasm] + Phosphate [cytosol]
   Genes: DNMBOK_03128 or DNMBOK_04123 or DNMBOK_04700
   MetaNetX MNXR102524

123. Phosphatidylglycerophosphate transport via ABC system (n-C12:0, periplasm)
   ATP [cytosol] + H2O [cytosol] + Phosphatidylglycerophosphate (didodecanoyl, n-C12:0) [cytosol] -> ADP [cytosol] + H+ [cytosol] + Phosphatidylglycerophosphate (didodecanoyl, n-C12:0) [periplasm] + Phosphate [cytosol]
   Genes: DNMBOK_03128 or DNMBOK_04123 or DNMBOK_04700
   MetaNetX MNXR102550

124. Phosphatidylglycerophosphate transport via ABC system (n-C14:0, periplasm)
   ATP [cytosol] + H2O [cytosol] + Phosphatidylglycerophosphate (ditetradecanoyl, n-C14:0) [cytosol] -> ADP [cytosol] + H+ [cytosol] + Phosphatidylglycerophosphate (ditetradecanoyl, n-C14:0) [periplasm] + Phosphate [cytosol]
   Genes: DNMBOK_03128 or DNMBOK_04123 or DNMBOK_04700
   MetaNetX MNXR102551

125. Phosphatidylglycerophosphate transport via ABC system (n-C14:1, periplasm)
   ATP [cytosol] + H2O [cytosol] + Phosphatidylglycerophosphate (ditetradec-7-enoyl, n-C14:1) [cytosol] -> ADP [cytosol] + H+ [cytosol] + Phosphatidylglycerophosphate (ditetradec-7-enoyl, n-C14:1) [periplasm] + Phosphate [cytosol]
   Genes: DNMBOK_03128 or DNMBOK_04123 or DNMBOK_04700
   MetaNetX MNXR102552

126. Phosphatidylglycerophosphate transport via ABC system (n-C16:0, periplasm)
   ATP [cytosol] + H2O [cytosol] + Phosphatidylglycerophosphate (dihexadecanoyl, n-C16:0) [cytosol] -> ADP [cytosol] + H+ [cytosol] + Phosphatidylglycerophosphate (dihexadecanoyl, n-C16:0) [periplasm] + Phosphate [cytosol]
   Genes: DNMBOK_03128 or DNMBOK_04123 or DNMBOK_04700
   MetaNetX MNXR102553

127. Phosphatidylglycerophosphate transport via ABC system (n-C16:1, periplasm)
   ATP [cytosol] + H2O [cytosol] + Phosphatidylglycerophosphate (dihexadec-9-enoyl, n-C16:1) [cytosol] -> ADP [cytosol] + H+ [cytosol] + Phosphatidylglycerophosphate (dihexadec-9-enoyl, n-C16:1) [periplasm] + Phosphate [cytosol]
   Genes: DNMBOK_03128 or DNMBOK_04123 or DNMBOK_04700
   MetaNetX MNXR102554

128. Phosphatidylglycerophosphate transport via ABC system (n-C18:0, periplasm)
   ATP [cytosol] + H2O [cytosol] + Phosphatidylglycerophosphate (dioctadecanoyl, n-C18:0) [cytosol] -> ADP [cytosol] + H+ [cytosol] + Phosphatidylglycerophosphate (dioctadecanoyl, n-C18:0) [periplasm] + Phosphate [cytosol]
   Genes: DNMBOK_03128 or DNMBOK_04123 or DNMBOK_04700
   MetaNetX MNXR102555

129. Phosphatidylglycerophosphate transport via ABC system (n-C18:1, periplasm)
   ATP [cytosol] + H2O [cytosol] + Phosphatidylglycerophosphate (dioctadec-11-enoyl, n-C18:1) [cytosol] -> ADP [cytosol] + H+ [cytosol] + Phosphatidylglycerophosphate (dioctadec-11-enoyl, n-C18:1) [periplasm] + Phosphate [cytosol]
   Genes: DNMBOK_03128 or DNMBOK_04123 or DNMBOK_04700
   MetaNetX MNXR102558

130. Protoheme transport via ABC system  periplasm to cytosol
   ATP [cytosol] + H2O [cytosol] + Protoheme [periplasm] -> ADP [cytosol] + H+ [cytosol] + Protoheme [cytosol] + Phosphate [cytosol]

131. L-phenylalanine reversible transport via proton symport (periplasm)
   H+ [periplasm] + L-Phenylalanine [periplasm] -> H+ [cytosol] + L-Phenylalanine [cytosol]
   Genes: DNMBOK_04752
   Rhea 28923, 28924; MetaNetX MNXR102635

132. Inorganic diphosphatase (one proton translocation) (periplasm), EC 3.6.1.1
   H2O [cytosol] + Diphosphate [cytosol] -> H+ [periplasm] + 2 Phosphate [cytosol]
   Genes: DNMBOK_01001
   Rhea 24576, 24577; KEGG R00004; MetaNetX MNXR100808

133. Na+/Propionate symporter (periplasm)
   Sodium [periplasm] + Propionate (n-C3:0) [periplasm] -> Sodium [cytosol] + Propionate (n-C3:0) [cytosol]
   MetaNetX MNXR103093

134. L-Prolinylglycine (Pro-Gly) transport via ABC system (periplasm)
   ATP [cytosol] + H2O [cytosol] + L-Prolinylglycine [periplasm] -> ADP [cytosol] + H+ [cytosol] + Phosphate [cytosol] + L-Prolinylglycine [cytosol]
   MetaNetX MNXR103190

135. L-proline transport via ABC system (periplasm)
   ATP [cytosol] + H2O [cytosol] + L-Proline [periplasm] -> ADP [cytosol] + H+ [cytosol] + Phosphate [cytosol] + L-Proline [cytosol]
   Genes: DNMBOK_02533 or DNMBOK_03760
   Rhea 29815, 29816; MetaNetX MNXR103210

136. Putrescine transport via ABC system (periplasm), EC 3.6.3.31
   ATP [cytosol] + H2O [cytosol] + Putrescine [periplasm] -> ADP [cytosol] + H+ [cytosol] + Phosphate [cytosol] + Putrescine [cytosol]
   Genes: DNMBOK_02533 or DNMBOK_04902
   Rhea 29995, 29996; MetaNetX MNXR103338

137. Pyruvate transport via sodium symport
   Sodium [periplasm] + Pyruvate [periplasm] -> Sodium [cytosol] + Pyruvate [cytosol]
   MetaNetX MNXR103387

138. P methyltoluene passive diffusion
   P-methyltoluene [periplasm] -> P-methyltoluene [cytosol]
   MetaNetX MNXR103388

139. R 3 Hydroxy acid transport diffusion C140   periplasm
   3 Hydroxytetradecanoic acid [periplasm] <-> 3 Hydroxytetradecanoic acid [cytosol]

140. D-ribose transport via ABC system (periplasm), EC 3.6.3.17
   ATP [cytosol] + H2O [cytosol] + D-Ribose [periplasm] -> ADP [cytosol] + H+ [cytosol] + Phosphate [cytosol] + D-Ribose [cytosol]
   Genes: DNMBOK_00762 or DNMBOK_03267
   Rhea 29903, 29904; MetaNetX MNXR104034

141. L-rhamnose transport via proton symport (periplasm)
   H+ [periplasm] + L-Rhamnose [periplasm] -> H+ [cytosol] + L-Rhamnose [cytosol]
   Genes: DNMBOK_03682
   Rhea 29947, 29948; MetaNetX MNXR104041

142. Salmochelin S4 transport via ABC system periplasm
   ATP [cytosol] + H2O [cytosol] + Salmochelin-S4 [cytosol] -> ADP [cytosol] + H+ [cytosol] + Phosphate [cytosol] + Salmochelin-S4 [periplasm]
   Genes: DNMBOK_03463
   MetaNetX MNXR104260

143. Salmochelin SX facilitated transport periplasm
   Salmochelin-SX [periplasm] <-> Salmochelin-SX [cytosol]
   MetaNetX MNXR104262

144. Shikimate transport in via proton symport (periplasm)
   H+ [periplasm] + Shikimate [periplasm] -> H+ [cytosol] + Shikimate [cytosol]
   Genes: DNMBOK_00922
   Rhea 28971, 28972; MetaNetX MNXR104393

145. Sulfite transport via ABC system (periplasm)
   ATP [cytosol] + H2O [cytosol] + Sulfite [periplasm] -> ADP [cytosol] + H+ [cytosol] + Phosphate [cytosol] + Sulfite [cytosol]
   Genes: DNMBOK_05098
   MetaNetX MNXR104458

146. Spermidine transport out via proton antiport (periplasm)
   H+ [periplasm] + Spermidine [cytosol] -> H+ [cytosol] + Spermidine [periplasm]
   Genes: DNMBOK_00116
   Rhea 28735, 28736; MetaNetX MNXR104497

147. D Tartrate facilitated transport periplasm
   D-tartrate [periplasm] <-> D-tartrate [cytosol]
   Rhea 35199, 35200; MetaNetX MNXR104722

148. Thiocyanate transport via diffusion  periplasm to periplasm
   Thiocyanate [periplasm] <-> Thiocyanate [cytosol]
   Genes: none (spontaneous)

149. Thymidine transport in via proton symport (periplasm)
   H+ [periplasm] + Thymidine [periplasm] -> H+ [cytosol] + Thymidine [cytosol]
   Genes: DNMBOK_03211
   Rhea 29955, 29956; MetaNetX MNXR104818

150. L-threonine efflux transport via proton antiport (periplasm)
   H+ [periplasm] + L-Threonine [cytosol] -> H+ [cytosol] + L-Threonine [periplasm]
   Genes: DNMBOK_03201
   Rhea 28995, 28996; MetaNetX MNXR104851

151. Trinitrotoluene transport via diffusion  periplasm to cytosol  irreversible
   2 4 6 Trinitrotoluene [periplasm] -> 2 4 6 Trinitrotoluene [cytosol]

152. Toluene transport in via proton symport
   H+ [periplasm] + Toluene [periplasm] -> H+ [cytosol] + Toluene [cytosol]
   MetaNetX MNXR104916

153. L-tryptophan reversible transport via proton symport (periplasm)
   H+ [periplasm] + L-Tryptophan [periplasm] -> H+ [cytosol] + L-Tryptophan [cytosol]
   Genes: DNMBOK_04752
   Rhea 28879, 28880; MetaNetX MNXR104950

154. Tetracycline transport
   H+ [periplasm] + Tetracycline [periplasm] -> H+ [cytosol] + Tetracycline [cytosol]

155. L-tyrosine reversible transport via proton symport (periplasm)
   H+ [periplasm] + L-Tyrosine [periplasm] -> H+ [cytosol] + L-Tyrosine [cytosol]
   Genes: DNMBOK_04752
   Rhea 28875, 28876; MetaNetX MNXR105003

156. Uridine transport in via proton symport (periplasm)
   H+ [periplasm] + Uridine [periplasm] -> H+ [cytosol] + Uridine [cytosol]
   Genes: DNMBOK_03211
   Rhea 29951, 29952; MetaNetX MNXR105166

157. Xanthosine transport via proton symport (periplasm)
   H+ [periplasm] + Xanthosine [periplasm] -> H+ [cytosol] + Xanthosine [cytosol]
   Genes: DNMBOK_03211
   Rhea 28939, 28940; MetaNetX MNXR105246

158. D-xylose transport in via proton symport (periplasm)
   H+ [periplasm] + D-Xylose [periplasm] -> H+ [cytosol] + D-Xylose [cytosol]
   Genes: DNMBOK_02707 or DNMBOK_04758
   Rhea 28959, 28960; MetaNetX MNXR105271

159. L-arabinose transport via ABC system (periplasm), EC 3.6.3.17
   L-Arabinose [periplasm] + ATP [cytosol] + H2O [cytosol] -> ADP [cytosol] + L-Arabinose [cytosol] + H+ [cytosol] + Phosphate [cytosol]
   MetaNetX MNXR95935

160. L-arabinose transport via proton antiport (periplasm)
   L-Arabinose [cytosol] + H+ [periplasm] -> L-Arabinose [periplasm] + H+ [cytosol]
   Genes: DNMBOK_03320
   MetaNetX MNXR95937

161. Arsenate reversible transport via symport (periplasm)
   Arsenate [periplasm] + H+ [periplasm] -> Arsenate [cytosol] + H+ [cytosol]
   Genes: DNMBOK_02251
   MetaNetX MNXR96074

162. Arsenate transporter via sodium antiport (periplasm)
   Arsenate [cytosol] + Sodium [periplasm] -> Arsenate [periplasm] + Sodium [cytosol]
   Genes: DNMBOK_02867
   MetaNetX MNXR96075

163. Cadmium (Cd+2) transport out via proton antiport (periplasm)
   Cadmium [cytosol] + H+ [periplasm] + Potassium [periplasm] -> Cadmium [periplasm] + H+ [cytosol] + Potassium [cytosol]
   Genes: (DNMBOK_02879 and DNMBOK_02882) or (DNMBOK_02909 and DNMBOK_03243)
   MetaNetX MNXR96498

164. Ammonium transport out via K+ antiport (periplasm)
   Potassium [cytosol] + Ammonium [periplasm] -> Potassium [periplasm] + Ammonium [cytosol]
   Genes: DNMBOK_01787
   MetaNetX MNXR101952

165. Cobalt transport out via proton antiporter (periplasm)
   Co2+ [cytosol] + H+ [periplasm] + Potassium [periplasm] -> Co2+ [periplasm] + H+ [cytosol] + Potassium [cytosol]
   Genes: (DNMBOK_02879 and DNMBOK_02882) or (DNMBOK_02909 and DNMBOK_03243)
   MetaNetX MNXR96822

166. Iron(II) transport out via antiport (periplasm)
   Fe2+ [cytosol] + H+ [periplasm] + Potassium [periplasm] -> Fe2+ [periplasm] + H+ [cytosol] + Potassium [cytosol]
   Genes: (DNMBOK_02879 and DNMBOK_02882) or (DNMBOK_02909 and DNMBOK_03243)
   MetaNetX MNXR99507

167. Iron (II) transport via ABC system (GTP) (periplasm)
   Fe2+ [periplasm] + GTP [cytosol] + H2O [cytosol] -> Fe2+ [cytosol] + GDP [cytosol] + H+ [cytosol] + Phosphate [cytosol]
   Genes: DNMBOK_01495
   MetaNetX MNXR99502

168. H+/K+ gastric/non-gastric P-ATPase and ABC ATPase (periplasm), EC 3.6.3.10, 3.6.3.12
   ATP [cytosol] + H2O [cytosol] + Potassium [periplasm] -> ADP [cytosol] + H+ [periplasm] + Potassium [cytosol] + Phosphate [cytosol]
   Genes: DNMBOK_01599
   Rhea 16777, 16778; MetaNetX MNXR100657

169. Nickel transport out via antiport (periplasm)
   H+ [periplasm] + Potassium [periplasm] + Nickel [cytosol] -> H+ [cytosol] + Potassium [cytosol] + Nickel [periplasm]
   Genes: (DNMBOK_02879 and DNMBOK_02882) or (DNMBOK_02909 and DNMBOK_03243)
   MetaNetX MNXR101957

170. Zinc transport out via antiport (periplasm)
   H+ [periplasm] + Potassium [periplasm] + Zinc [cytosol] -> H+ [cytosol] + Potassium [cytosol] + Zinc [periplasm]
   Genes: (DNMBOK_02879 and DNMBOK_02882) or (DNMBOK_02909 and DNMBOK_03243)
   MetaNetX MNXR105279

171. Choline transport via ABC system (periplasm)
   ATP [cytosol] + Choline [periplasm] + H2O [cytosol] -> ADP [cytosol] + Choline [cytosol] + H+ [cytosol] + Phosphate [cytosol]
   Genes: DNMBOK_02533
   Rhea 38715, 38716; MetaNetX MNXR96691

172. Choline transport via proton antiport (periplasm)
   Choline [cytosol] + H+ [periplasm] -> Choline [periplasm] + H+ [cytosol]
   Genes: DNMBOK_01101

173. D-carnitine transport via ABC system (periplasm)
   ATP [cytosol] + D-Carnitine [periplasm] + H2O [cytosol] -> ADP [cytosol] + D-Carnitine [cytosol] + H+ [cytosol] + Phosphate [cytosol]
   Genes: DNMBOK_03760
   MetaNetX MNXR96902

174. L-carnitine/D-carnitine antiporter (periplasm)
   D-Carnitine [cytosol] + L-Carnitine [periplasm] -> D-Carnitine [periplasm] + L-Carnitine [cytosol]
   MetaNetX MNXR96909

175. D-arabinose transport via proton symport (periplasm)
   D Arabinose [periplasm] + H+ [periplasm] -> D Arabinose [cytosol] + H+ [cytosol]
   MetaNetX MNXR97148

176. D-arabinose transport via proton antiport (periplasm)
   D Arabinose [cytosol] + H+ [periplasm] -> D Arabinose [periplasm] + H+ [cytosol]
   Genes: DNMBOK_03320
   MetaNetX MNXR97149

177. Glycine betaine transport via ABC system (periplasm)
   ATP [cytosol] + Glycine betaine [periplasm] + H2O [cytosol] -> ADP [cytosol] + Glycine betaine [cytosol] + H+ [cytosol] + Phosphate [cytosol]
   Genes: DNMBOK_02533 or DNMBOK_03760
   Rhea 32783, 32784; MetaNetX MNXR100314

178. Glycine betaine transport via proton antiport (periplasm)
   Glycine betaine [cytosol] + H+ [periplasm] -> Glycine betaine [periplasm] + H+ [cytosol]
   Genes: DNMBOK_01101

179. Guanosine transport in via proton symport (periplasm)
   Guanosine [periplasm] + H+ [periplasm] -> Guanosine [cytosol] + H+ [cytosol]
   Genes: DNMBOK_03211
   MetaNetX MNXR100434

180. Guanosine transport out via proton antiport (periplasm)
   Guanosine [cytosol] + H+ [periplasm] -> Guanosine [periplasm] + H+ [cytosol]
   Genes: DNMBOK_01839

181. Inosine transport in via proton symport (periplasm)
   H+ [periplasm] + Inosine [periplasm] -> H+ [cytosol] + Inosine [cytosol]
   Genes: DNMBOK_03211
   Rhea 29963, 29964; MetaNetX MNXR100850

182. Inosine transport out via proton antiport (perisplasm)
   H+ [periplasm] + Inosine [cytosol] -> H+ [cytosol] + Inosine [periplasm]
   Genes: DNMBOK_01839

183. Melibiose transport in via symport (periplasm)
   H+ [periplasm] + Melibiose [periplasm] -> H+ [cytosol] + Melibiose [cytosol]
   MetaNetX MNXR138587

184. Melibiose transport in via antiport (periplasm)
   H+ [periplasm] + Melibiose [cytosol] -> H+ [cytosol] + Melibiose [periplasm]
   Genes: DNMBOK_03320
   MetaNetX MNXR138588